One subsystem of AGORA2 Escherichia coli DEC9D, a genome-scale metabolic model of Escherichia coli DEC9D, version 2.01: 33 reactions and 38 genes.

- 3-hydroxycinnamic acid + H+ + NADH + O2 → 2,3-dihydroxicinnamic acid + H2O + NAD+ in the cytosol. 3-hydroxycinnamate hydroxylase (EC 1.14.13.-), encoded by BD26_RS22580.
- 2,3-dihydroxicinnamic acid + O2 → H+ + 2-hydroxy-6-ketononatrienedioate in the cytosol. 2,3-dihydroxycinnamate 1,2-dioxygenase (EC 1.13.11.16), encoded by BD26_RS22575.
- H2O + 2-hydroxy-6-ketononatrienedioate → Fumarate + H+ + 2-Oxopent-4-enoate in the cytosol. 2-hydroxy-6-ketononotrienedioate hydrolase (EC 3.7.1.14), encoded by BD26_RS22570.
- H2O + 2-Oxopent-4-enoate → 4-Hydroxy-2-oxopentanoate in the cytosol. 2-oxopent-4-enoate hydratase (EC 4.2.1.80), encoded by BD26_RS22565 or WP_000160734.1.
- 4-Hydroxy-2-oxopentanoate → Acetaldehyde + Pyruvate in the cytosol. 4-hydroxy-2-oxopentanoate aldolase (EC 4.1.3.39), encoded by (WP_001013499.1 or BD26_RS22555) or (WP_001013499.1 or BD26_RS22555).
- 3-(3-hydroxy-phenyl)propionate + H+ + NADH + O2 → 3-(2,3-Dihydroxyphenyl)propanoate + H2O + NAD+ in the cytosol. 3-(3-hydroxy-phenyl)propionate hydroxylase (EC 1.14.13.-), encoded by BD26_RS22580.
- 3-(2,3-Dihydroxyphenyl)propanoate + O2 → H+ + 2-Hydroxy-6-oxonona-2,4-diene-1,9-dioate in the cytosol. 2,3-dihydroxypheylpropionate 1,2-dioxygenase (EC 1.13.11.16), encoded by BD26_RS22575.
- H2O + 2-Hydroxy-6-oxonona-2,4-diene-1,9-dioate → H+ + 2-Oxopent-4-enoate + Succinate in the cytosol. 2-hydroxy-6-ketonona-2,4-dienedioic acid hydrolase (EC 3.7.1.-), encoded by BD26_RS22570.
- trans-Cinnamate + H+ + NADH + O2 → cis-3-(3-carboxyethenyl)-3,5-cyclohexadiene-1,2-diol + NAD+ in the cytosol. Cinnamate dioxygenase (EC 1.14.12.19, 1.14.12.-), encoded by BD26_RS10995 or BD26_RS10990.
- cis-3-(3-carboxyethenyl)-3,5-cyclohexadiene-1,2-diol + NAD+ → 2,3-dihydroxicinnamic acid + H+ + NADH in the cytosol. 2,3-dihydroxycinnamate dehydrogenase (EC 1.3.1.87), encoded by BD26_RS10980.
- D-Erythrose 4-phosphate + H2O + Phosphoenolpyruvate → 2-Dehydro-3-deoxy-D-arabino-heptonate 7-phosphate + phosphate in the cytosol. 3-deoxy-D-arabino-heptulosonate 7-phosphate synthetase (EC 4.1.2.15), encoded by unknown gene and (BD26_RS15845 or BD26_RS20605 or BD26_RS10190) and unknown gene.
- 2-Dehydro-3-deoxy-D-arabino-heptonate 7-phosphate → 3-Dehydroquinate + phosphate in the cytosol. 3-dehydroquinate synthase (EC 4.2.3.4), encoded by BD26_RS06150 or WP_000439846.1.
- 3-Dehydroquinate → 3-Dehydroshikimate + H2O in the cytosol. 3-dehydroquinate dehydratase, irreversible (EC 4.2.1.10), encoded by BD26_RS15900.
- 3-Dehydroshikimate + H+ + NADPH ⇌ NADP+ + Shikimate in the cytosol. shikimate dehydrogenase (EC 1.1.1.25), encoded by BD26_RS06595 or BD26_RS15905 or WP_000451211.1 or WP_000383460.1.
- NAD+ + Shikimate ⇌ 3-Dehydroshikimate + H+ + NADH in the cytosol. shikimate:NAD+ 3-oxidoreductase, encoded by WP_000383460.1.
- ATP + Shikimate → ADP + H+ + Shikimate 5-phosphate in the cytosol. shikimate kinase (EC 2.7.1.71), encoded by 868178.3.4242_1.peg.
- Phosphoenolpyruvate + Shikimate 5-phosphate ⇌ 5-O-(1-Carboxyvinyl)-3-phosphoshikimate + phosphate in the cytosol. 3-phosphoshikimate 1-carboxyvinyltransferase (EC 2.5.1.19), encoded by 868178.3.1234_6.peg.
- 5-O-(1-Carboxyvinyl)-3-phosphoshikimate → chorismate + phosphate in the cytosol. chorismate synthase (EC 4.2.3.5), encoded by 868178.3.2898_9.peg.
- chorismate → Prephenate in the cytosol. chorismate mutase (EC 5.4.99.5), encoded by 868178.3.3358_10_23.peg or 868178.3.3359_10_13.peg or 868178.3.723_10.peg.
- L-Arogenate + 2-Oxoglutarate ⇌ L-glutamate + Prephenate in the cytosol. L-arogenate aminotransferase, encoded by BD26_RS07630 or WP_001297164.1.
- 2-Oxoglutarate + L-phenylalanine ⇌ L-glutamate + keto-phenylpyruvate in the cytosol. Phenylalanine Transaminase (EC 2.6.1.1, 2.6.1.42, 2.6.1.5, 2.6.1.57, 2.6.1.58, 2.6.1.9), encoded by 868178.3.1257_21.peg or 868178.3.2543_20.peg or 868178.3.5069_16.peg or 868178.3.5434_21.peg.
- L-Arogenate + Oxaloacetate ⇌ L-aspartate + Prephenate in the cytosol. L-arogenate:2-oxoglutarate aminotransferase (EC 2.6.1.57), encoded by 868178.3.1257_21.peg or 868178.3.2543_20.peg or 868178.3.5069_16.peg or 868178.3.5434_21.peg.
- H+ + Prephenate → CO2 + H2O + keto-phenylpyruvate in the cytosol. prephenate dehydratase (EC 4.2.1.51), encoded by 868178.3.3359_10_13.peg.
- NADP+ + Quinate ⇌ 3-Dehydroquinate + H+ + NADPH in the cytosol. L-quinate:NADP+ 3-oxidoreductase, encoded by WP_000383460.1.
- NAD+ + Quinate ⇌ 3-Dehydroquinate + H+ + NADH in the cytosol. Quinate:NAD+ 5-oxidoreductase, encoded by WP_000383460.1.
- H+ + Melilotate + NADH + O2 → 3-(2,3-Dihydroxyphenyl)propanoate + H2O + NAD+ in the cytosol. Melilotate 3-monooxygenase (EC 1.14.13.4), encoded by BD26_RS22580.
- H+ + L-phenylalanine → CO2 + 2-phenylethanamine in the cytosol. L-Phenylalanine Carboxy-Lyase (EC 4.1.1.28, 4.1.1.53), encoded by BD26_RS02985 or WP_001005579.1.
- H+ + NADH + O2 + Phenylpropanoate → cis-3-(3-carboxyethyl)-3,5-cyclohexadiene-1,2-diol + NAD+ in the cytosol. Phenylpropanoate Dioxygenase (EC 1.14.12.19), encoded by BD26_RS10995 or BD26_RS10990 or (BD26_RS10975 and BD26_RS10985).
- cis-3-(3-carboxyethyl)-3,5-cyclohexadiene-1,2-diol + NAD+ → 3-(2,3-Dihydroxyphenyl)propanoate + H+ + NADH in the cytosol. 2,3-dihydroxyphenylpropionate dehydrogenase (EC 1.3.1.87), encoded by BD26_RS10980.
- H2O + NAD+ + phenylacetaldehyde → 2 H+ + NADH + phenylacetate in the cytosol. Phenylacetaldehyde:NAD+ Oxidoreductase Phenylalanine Metabolism Styrene Degradation (EC 1.2.1.5), encoded by BD26_RS17390.
- ATP + CoA + phenylacetate → AMP + phenylacetyl-CoA(4-) + Diphosphate in the cytosol. Phenylacetate Coenzyme A Ligase (EC 6.2.1.30), encoded by BD26_RS17325.
- H2O + O2 + phenylacetyl-CoA(4-) → cis-dihydrodiol derivative of phenylacetyl-CoA in the cytosol. predicted multicomponent oxygenase/reductase subunit for phenylacetic acid degradation (EC 1.14.13.149), no gene assigned.
- CoA + cis-dihydrodiol derivative of phenylacetyl-CoA + H2O → Acetyl-CoA + 3-hydroxyadipyl-CoA in the cytosol. Beta-ketoadipyl-CoA thiolase (EC 2.3.1.16), no gene assigned.

Subsystem: Phenylalanine metabolism